MYb535 (Mvgnu/glyclact): Oxidative Phosphorylation
Organism: an organism or community that the file does not name
38 reactions and 71 genes.
The model file names no subsystems; reactions are grouped by the subsystem or pathway that their identifiers have in BiGG, VMH, KEGG or MetaCyc, so a group may be only a fragment of its pathway.

1. ATP synthase (four protons for one ATP) (periplasm) (ATPS4rpp), EC 3.6.3.14
   ADP [cytosol] + 4 H+ [periplasm] + Phosphate [cytosol] <-> ATP [cytosol] + H2O [cytosol] + 3 H+ [cytosol]
   Genes: (OHGILKNJ_01743 and OHGILKNJ_01744 and OHGILKNJ_01745 and OHGILKNJ_01746 and OHGILKNJ_01747 and OHGILKNJ_01748 and OHGILKNJ_01749 and OHGILKNJ_01750) or (OHGILKNJ_01743 and OHGILKNJ_01744 and OHGILKNJ_01745 and OHGILKNJ_01746 and OHGILKNJ_01747 and OHGILKNJ_01748 and OHGILKNJ_01749 and OHGILKNJ_01750 and OHGILKNJ_01751)

2. Cytochrome oxidase bd (ubiquinol-8: 2 protons) (periplasm) (CYTBDpp)
   2 H+ [cytosol] + 0.5 O2 [cytosol] + Ubiquinol-8 [cytosol] -> H2O [cytosol] + 2 H+ [periplasm] + Ubiquinone-8 [cytosol]
   Genes: (OHGILKNJ_02596 and OHGILKNJ_02597) or (OHGILKNJ_02688 and OHGILKNJ_02689) or (OHGILKNJ_02688 and OHGILKNJ_02689 and OHGILKNJ_02690)

3. Cytochrome oxidase bo3 (ubiquinol-8: 4 protons) (periplasm) (CYTBO3_4pp)
   4 H+ [cytosol] + 0.5 O2 [cytosol] + Ubiquinol-8 [cytosol] -> H2O [cytosol] + 4 H+ [periplasm] + Ubiquinone-8 [cytosol]
   Genes: (OHGILKNJ_02400 and OHGILKNJ_02401) or (OHGILKNJ_02399 and OHGILKNJ_02400 and OHGILKNJ_02401 and OHGILKNJ_02402)

4. Formate dehydrogenase (quinone-8) (periplasm) (FDH4pp)
   Formate [periplasm] + 2 H+ [cytosol] + Ubiquinone-8 [cytosol] -> CO2 [periplasm] + H+ [periplasm] + Ubiquinol-8 [cytosol]
   Genes: OHGILKNJ_01691 or (OHGILKNJ_01692 and OHGILKNJ_01693) or (OHGILKNJ_01691 and OHGILKNJ_01692 and OHGILKNJ_01693)

5. Formate dehydrogenase (quinone-8) (periplasm) (FDH4pp_1), EC 1.2.2.1
   Formate [periplasm] + 2 H+ [cytosol] + Ubiquinone-8 [cytosol] -> CO2 [cytosol] + H+ [periplasm] + Ubiquinol-8 [cytosol]
   Genes: OHGILKNJ_01691 or (OHGILKNJ_01691 and OHGILKNJ_01692 and OHGILKNJ_01693)

6. Glycerol-3-phosphate dehydrogenase (ubiquinone-8) (G3PD5)
   Glycerol 3-phosphate + Ubiquinone-8 -> Dihydroxyacetone phosphate + Ubiquinol-8  (cytosol)
   Genes: OHGILKNJ_00388

7. Glucose dehydrogenase (ubiquinone-8 as acceptor) (periplasm) (GLCDpp)
   D-Glucose [periplasm] + H2O [periplasm] + Ubiquinone-8 [cytosol] -> D-Gluconate [periplasm] + H+ [periplasm] + Ubiquinol-8 [cytosol]
   Genes: OHGILKNJ_01021 or OHGILKNJ_02575 or OHGILKNJ_02847

8. D-lactate dehydrogenase (LDH_D2)
   D-Lactate + Ubiquinone-8 -> Pyruvate + Ubiquinol-8  (cytosol)
   Genes: OHGILKNJ_02787

9. Pyruvate oxidase (POX)
   H2O + Pyruvate + Ubiquinone-8 -> Acetate + CO2 + Ubiquinol-8  (cytosol)
   Genes: OHGILKNJ_02882

10. L-Lactate dehydrogenase (ubiquinone) (L_LACD2), EC 1.1.2.3
   L-Lactate + Ubiquinone-8 -> Pyruvate + Ubiquinol-8  (cytosol)
   Genes: OHGILKNJ_02153

11. NADH dehydrogenase (ubiquinone-8 & 3 protons) (periplasm) (NADH16pp), EC 1.6.5.3
   4 H+ [cytosol] + NADH [cytosol] + Ubiquinone-8 [cytosol] -> 3 H+ [periplasm] + NAD+ [cytosol] + Ubiquinol-8 [cytosol]
   Genes: (OHGILKNJ_00779 and OHGILKNJ_00780 and OHGILKNJ_00781 and OHGILKNJ_00782 and OHGILKNJ_00783 and OHGILKNJ_00785 and OHGILKNJ_00786 and OHGILKNJ_00787 and OHGILKNJ_00788 and OHGILKNJ_00789 and OHGILKNJ_00790) or (OHGILKNJ_00779 and OHGILKNJ_00780 and OHGILKNJ_00781 and OHGILKNJ_00782 and OHGILKNJ_00783 and OHGILKNJ_00784 and OHGILKNJ_00785 and OHGILKNJ_00786 and OHGILKNJ_00787 and OHGILKNJ_00788 and OHGILKNJ_00789 and OHGILKNJ_00790) or (OHGILKNJ_00779 and OHGILKNJ_00780 and OHGILKNJ_00781 and OHGILKNJ_00782 and OHGILKNJ_00783 and OHGILKNJ_00784 and OHGILKNJ_00785 and OHGILKNJ_00786 and OHGILKNJ_00787 and OHGILKNJ_00788 and OHGILKNJ_00790 and OHGILKNJ_00791) or (OHGILKNJ_00780 and OHGILKNJ_00781 and OHGILKNJ_00782 and OHGILKNJ_00783 and OHGILKNJ_00784 and OHGILKNJ_00785 and OHGILKNJ_00786 and OHGILKNJ_00787 and OHGILKNJ_00788 and OHGILKNJ_00789 and OHGILKNJ_00790 and OHGILKNJ_00791) or (OHGILKNJ_00779 and OHGILKNJ_00780 and OHGILKNJ_00781 and OHGILKNJ_00782 and OHGILKNJ_00783 and OHGILKNJ_00784 and OHGILKNJ_00785 and OHGILKNJ_00786 and OHGILKNJ_00787 and OHGILKNJ_00788 and OHGILKNJ_00789 and OHGILKNJ_00790 and OHGILKNJ_00791)

12. NADH dehydrogenase (ubiquinone-8 ) (NADH5)
   H+ + NADH + Ubiquinone-8 -> NAD+ + Ubiquinol-8  (cytosol)
   Genes: OHGILKNJ_01509 or OHGILKNJ_01779 or OHGILKNJ_03104 or OHGILKNJ_04058 or OHGILKNJ_04389

13. NADPH Quinone Reductase (Ubiquinone-8) (NADPHQR2)
   H+ + NADPH + Ubiquinone-8 -> NADP+ + Ubiquinol-8  (cytosol)
   Genes: OHGILKNJ_00188 or OHGILKNJ_01509 or OHGILKNJ_02048

14. NAD transhydrogenase (NADTRHD), EC 1.6.1.1, 1.6.1.2, 1.6.1.3
   NAD+ + NADPH -> NADH + NADP+  (cytosol)
   Genes: OHGILKNJ_01410 or (OHGILKNJ_03833 and OHGILKNJ_03834)

15. Nitrate reductase (Ubiquinol-8) (periplasm) (NO3R1pp)
   2 H+ [cytosol] + Nitrate [cytosol] + Ubiquinol-8 [cytosol] -> H2O [cytosol] + 2 H+ [periplasm] + Nitrite [cytosol] + Ubiquinone-8 [cytosol]
   Genes: (OHGILKNJ_01145 and OHGILKNJ_01147 and OHGILKNJ_01148) or (OHGILKNJ_01145 and OHGILKNJ_01146 and OHGILKNJ_01147 and OHGILKNJ_01148)

16. Nitrite Reductase (NADH) (NTRIR2x), EC 1.7.1.15, 1.7.1.4
   5 H+ + 3 NADH + Nitrite -> 2 H2O + 3 NAD+ + Ammonium  (cytosol)
   Genes: OHGILKNJ_03380 or OHGILKNJ_03381 or (OHGILKNJ_03380 and OHGILKNJ_03381)

17. Polyphosphate kinase (PPK)
   ATP + Phosphate -> ADP + Diphosphate  (cytosol)
   Genes: OHGILKNJ_00584 or OHGILKNJ_02771

18. Polyphosphate kinase (PPK2)
   ATP + Diphosphate -> ADP + Inorganic triphosphate  (cytosol)
   Genes: OHGILKNJ_00584 or OHGILKNJ_02771

19. Quinol monooxygenase (Ubiquinol-8) (QMO2)
   2 O2 + Ubiquinol-8 -> 2 H+ + 2 Superoxide anion + Ubiquinone-8  (cytosol)
   Genes: OHGILKNJ_02047

20. Succinate dehydrogenase (irreversible) (SUCDi)
   Ubiquinone-8 + Succinate -> Fumarate + Ubiquinol-8  (cytosol)
   Genes: (OHGILKNJ_02680 and OHGILKNJ_02681 and OHGILKNJ_02683) or (OHGILKNJ_02679 and OHGILKNJ_02680 and OHGILKNJ_02681 and OHGILKNJ_02683)

21. Tetrathionate Dehydrogenase ubiquinone 8  periplasm (TETDHpp3)
   Ubiquinol-8 [cytosol] + Tetrathionate [periplasm] -> 2 H+ [periplasm] + Ubiquinone-8 [cytosol] + 2 Thiosulfate [periplasm]

22. NAD(P) transhydrogenase (periplasm) (THD2pp), EC 1.6.1.1
   2 H+ [periplasm] + NADH [cytosol] + NADP+ [cytosol] -> 2 H+ [cytosol] + NAD+ [cytosol] + NADPH [cytosol]
   Genes: OHGILKNJ_03833 and OHGILKNJ_03834

23. Thioredoxin reductase (NADPH) (TRDR), EC 1.6.4.5, 1.8.1.9
   H+ + NADPH + Oxidized thioredoxin -> NADP+ + Reduced thioredoxin  (cytosol)
   Genes: OHGILKNJ_00305 or OHGILKNJ_00445 or OHGILKNJ_02334 or OHGILKNJ_02481 or (OHGILKNJ_00445 and OHGILKNJ_02895) or (OHGILKNJ_01490 and OHGILKNJ_02895)

24. Cytochrome oxidase bd (menaquinol-8: 2 protons) (periplasm) (CYTBD2pp)
   2 H+ [cytosol] + Menaquinol 8 [cytosol] + 0.5 O2 [cytosol] -> H2O [cytosol] + 2 H+ [periplasm] + Menaquinone 8 [cytosol]
   Genes: OHGILKNJ_00816 or (OHGILKNJ_02688 and OHGILKNJ_02689)

25. Formate Dehydrogenase (menaquinone-8) (periplasm) (FDH5pp)
   Formate [periplasm] + 2 H+ [cytosol] + Menaquinone 8 [cytosol] -> CO2 [periplasm] + H+ [periplasm] + Menaquinol 8 [cytosol]
   Genes: OHGILKNJ_01691 or (OHGILKNJ_01692 and OHGILKNJ_01693) or (OHGILKNJ_01691 and OHGILKNJ_01692 and OHGILKNJ_01693)

26. Dimethyl sulfoxide reductase (Menaquinol 8) (periplasm) (DMSOR1pp)
   Dimethyl sulfoxide [periplasm] + Menaquinol 8 [cytosol] -> Dimethyl sulfide [periplasm] + H2O [periplasm] + Menaquinone 8 [cytosol]

27. Formate Dehydrogenase (menaquinone-8) (periplasm) (FDH5pp_1), EC 1.2.2.1
   Formate [periplasm] + 2 H+ [cytosol] + Menaquinone 8 [cytosol] -> CO2 [cytosol] + H+ [periplasm] + Menaquinol 8 [cytosol]
   Genes: OHGILKNJ_01691 or (OHGILKNJ_01691 and OHGILKNJ_01692 and OHGILKNJ_01693)

28. Nitrate reductase (Menaquinol-8) (periplasm) (NO3R2pp)
   2 H+ [cytosol] + Menaquinol 8 [cytosol] + Nitrate [cytosol] -> H2O [cytosol] + 2 H+ [periplasm] + Menaquinone 8 [cytosol] + Nitrite [cytosol]
   Genes: (OHGILKNJ_01145 and OHGILKNJ_01147 and OHGILKNJ_01148) or (OHGILKNJ_01145 and OHGILKNJ_01146 and OHGILKNJ_01147 and OHGILKNJ_01148)

29. L-Lactate dehydrogenase (menaquinone) (L_LACD3), EC 1.1.2.3
   L-Lactate + Menaquinone 8 -> Menaquinol 8 + Pyruvate  (cytosol)
   Genes: OHGILKNJ_02153

30. Quinol monooxygenase (menaquinol 8) (QMO3)
   Menaquinol 8 + 2 O2 -> 2 H+ + Menaquinone 8 + 2 Superoxide anion  (cytosol)
   Genes: OHGILKNJ_02047

31. NADH dehydrogenase (menaquinone-8 & 0 protons) (NADH10)
   H+ + Menaquinone 8 + NADH -> Menaquinol 8 + NAD+  (cytosol)
   Genes: OHGILKNJ_01779 or OHGILKNJ_03104 or OHGILKNJ_04058 or OHGILKNJ_04389

32. NADH dehydrogenase (menaquinone-8 & 3 protons) (periplasm) (NADH17pp), EC 1.6.5.3
   4 H+ [cytosol] + Menaquinone 8 [cytosol] + NADH [cytosol] -> 3 H+ [periplasm] + Menaquinol 8 [cytosol] + NAD+ [cytosol]
   Genes: (OHGILKNJ_00779 and OHGILKNJ_00780 and OHGILKNJ_00781 and OHGILKNJ_00782 and OHGILKNJ_00783 and OHGILKNJ_00785 and OHGILKNJ_00786 and OHGILKNJ_00787 and OHGILKNJ_00788 and OHGILKNJ_00789 and OHGILKNJ_00790) or (OHGILKNJ_00779 and OHGILKNJ_00780 and OHGILKNJ_00781 and OHGILKNJ_00782 and OHGILKNJ_00783 and OHGILKNJ_00784 and OHGILKNJ_00785 and OHGILKNJ_00786 and OHGILKNJ_00787 and OHGILKNJ_00788 and OHGILKNJ_00789 and OHGILKNJ_00790) or (OHGILKNJ_00779 and OHGILKNJ_00780 and OHGILKNJ_00781 and OHGILKNJ_00782 and OHGILKNJ_00783 and OHGILKNJ_00784 and OHGILKNJ_00785 and OHGILKNJ_00786 and OHGILKNJ_00787 and OHGILKNJ_00788 and OHGILKNJ_00790 and OHGILKNJ_00791) or (OHGILKNJ_00780 and OHGILKNJ_00781 and OHGILKNJ_00782 and OHGILKNJ_00783 and OHGILKNJ_00784 and OHGILKNJ_00785 and OHGILKNJ_00786 and OHGILKNJ_00787 and OHGILKNJ_00788 and OHGILKNJ_00789 and OHGILKNJ_00790 and OHGILKNJ_00791) or (OHGILKNJ_00779 and OHGILKNJ_00780 and OHGILKNJ_00781 and OHGILKNJ_00782 and OHGILKNJ_00783 and OHGILKNJ_00784 and OHGILKNJ_00785 and OHGILKNJ_00786 and OHGILKNJ_00787 and OHGILKNJ_00788 and OHGILKNJ_00789 and OHGILKNJ_00790 and OHGILKNJ_00791)

33. NADPH Quinone Reductase (Menaquinone-8) (NADPHQR3)
   H+ + Menaquinone 8 + NADPH -> Menaquinol 8 + NADP+  (cytosol)
   Genes: OHGILKNJ_02048

34. NADH dehydrogenase (demethylmenaquinone-8 & 3 protons) (periplasm) (NADH18pp), EC 1.6.5.3
   2-Demethylmenaquinone 8 [cytosol] + 4 H+ [cytosol] + NADH [cytosol] -> 2-Demethylmenaquinol 8 [cytosol] + 3 H+ [periplasm] + NAD+ [cytosol]
   Genes: (OHGILKNJ_00779 and OHGILKNJ_00780 and OHGILKNJ_00781 and OHGILKNJ_00782 and OHGILKNJ_00783 and OHGILKNJ_00785 and OHGILKNJ_00786 and OHGILKNJ_00787 and OHGILKNJ_00788 and OHGILKNJ_00789 and OHGILKNJ_00790) or (OHGILKNJ_00779 and OHGILKNJ_00780 and OHGILKNJ_00781 and OHGILKNJ_00782 and OHGILKNJ_00783 and OHGILKNJ_00784 and OHGILKNJ_00785 and OHGILKNJ_00786 and OHGILKNJ_00787 and OHGILKNJ_00788 and OHGILKNJ_00789 and OHGILKNJ_00790) or (OHGILKNJ_00779 and OHGILKNJ_00780 and OHGILKNJ_00781 and OHGILKNJ_00782 and OHGILKNJ_00783 and OHGILKNJ_00784 and OHGILKNJ_00785 and OHGILKNJ_00786 and OHGILKNJ_00787 and OHGILKNJ_00788 and OHGILKNJ_00790 and OHGILKNJ_00791) or (OHGILKNJ_00780 and OHGILKNJ_00781 and OHGILKNJ_00782 and OHGILKNJ_00783 and OHGILKNJ_00784 and OHGILKNJ_00785 and OHGILKNJ_00786 and OHGILKNJ_00787 and OHGILKNJ_00788 and OHGILKNJ_00789 and OHGILKNJ_00790 and OHGILKNJ_00791) or (OHGILKNJ_00779 and OHGILKNJ_00780 and OHGILKNJ_00781 and OHGILKNJ_00782 and OHGILKNJ_00783 and OHGILKNJ_00784 and OHGILKNJ_00785 and OHGILKNJ_00786 and OHGILKNJ_00787 and OHGILKNJ_00788 and OHGILKNJ_00789 and OHGILKNJ_00790 and OHGILKNJ_00791)

35. Tetrathionate Dehydrogenase Demethylmenaquinol 8 periplasm (TETDHpp2)
   2-Demethylmenaquinol 8 [cytosol] + Tetrathionate [periplasm] -> 2-Demethylmenaquinone 8 [cytosol] + 2 H+ [periplasm] + 2 Thiosulfate [periplasm]

36. NADH dehydrogenase (demethylmenaquinone-8 & 0 protons) (NADH9)
   2-Demethylmenaquinone 8 + H+ + NADH -> 2-Demethylmenaquinol 8 + NAD+  (cytosol)
   Genes: OHGILKNJ_01779 or OHGILKNJ_03104 or OHGILKNJ_04058 or OHGILKNJ_04389

37. Trimethylamine N-oxide reductase (demethylmenaquinol 8) (periplasm) (TMAOR2pp)
   2-Demethylmenaquinol 8 [cytosol] + H+ [periplasm] + Trimethylamine N-oxide [periplasm] -> 2-Demethylmenaquinone 8 [cytosol] + H2O [periplasm] + Trimethylamine [periplasm]

38. NADPH Quinone Reductase (2-Demethylmenaquinone-8) (NADPHQR4)
   2-Demethylmenaquinone 8 + H+ + NADPH -> 2-Demethylmenaquinol 8 + NADP+  (cytosol)
   Genes: OHGILKNJ_02048